One subsystem of SRR9206155.asm1 (Gibbons-Lab/2021_microbiome_course_data), a genome-scale metabolic model of an organism or community that the file does not name: 7 reactions and 3 genes.
The model file names no subsystems; reactions are grouped by the subsystem or pathway that their identifiers have in BiGG, VMH, KEGG or MetaCyc, so a group may be only a fragment of its pathway.

reaction | equation | compartment | EC | gene rule | PMID
3  nucleotidase  3  AMP | 3 AMP + H2O ⇌ Adenosine + Phosphate | cytosol | 3.1.3.6 | k141_1_38 | -
3  nucleotidase  3  UMP | 3 UMP + H2O ⇌ Phosphate + Uridine | cytosol | 3.1.3.6 | k141_1_38 | -
3  nucleotidase  3  cMP | 3 CMP + H2O ⇌ Cytidine + Phosphate | cytosol | 3.1.3.6 | k141_1_38 | -
3  nucleotidase  guanosine 3  phosphate | Guanosine 3 phosphate + H2O ⇌ Guanosine + Phosphate | cytosol | 3.1.3.6 | k141_1_38 | -
Deoxycytidine kinase | ATP + Deoxycytidine → ADP + DCMP + H+ | cytosol | 2.7.1.145, 2.7.1.213, 2.7.1.74 | k141_108_80 | -
Phosphoribosylformylglycinamidine synthase | ATP + N2-Formyl-N1-(5-phospho-D-ribosyl)glycinamide + L-Glutamine + H2O → ADP + 2-(Formamido)-N1-(5-phospho-D-ribosyl)acetamidine + L-Glutamate + 2 H+ + Phosphate | cytosol | 6.3.5.3 | k141_116_13 | -
Uricase | 2 H2O + O2 + Urate → Allantoin + CO2 + Hydrogen peroxide | cytosol | 1.7.3.3 | - | -

Genes: k141_1_38, k141_108_80, k141_116_13

Subsystem: Nucleotides and nucleic acids